AGORA2 Escherichia coli DEC11C, a genome-scale metabolic model of Escherichia coli DEC11C: subsystems with one or two reactions

Zeatin biosynthesis
1. 2-Isopentenyl-diphosphate:ATP delta2-isopentenyltransferase (2IPDPIPT)
   ATP + Dimethylallyl diphosphate + H+ <-> Isopentenyladenosine-5-triphosphate + Diphosphate  (cytosol)
   Genes: BD61_RS07855 or WP_000764733.1
2. 2-Isopentenyl-diphosphate:ADP delta2-isopentenyltransferase (IPDPIPT)
   ADP + Dimethylallyl diphosphate + H+ <-> Isopnetenyladenosine-5-diphosphate + Diphosphate  (cytosol)
   Genes: WP_000764733.1 or BD61_RS07855

Toluene degradation
1. (3S)-3-Hydroxyacyl-CoA:NAD+ oxidoreductase (3HACOAOR)
   (Hydroxymethylphenyl)succinyl-CoA + NAD+ <-> Benzoylsuccinyl-CoA + H+ + NADH  (cytosol)
   Genes: BD61_RS12715 or BD61_RS04325
2. 4-Carboxymethyl-4-methylbut-2-en-1,4-olide methylmutase (CMMBMM)
   4-Methylmuconolactone <-> 3-Methylmuconolactone  (cytosol)
   Genes: WP_001295318.1

Carbon fixation pathways in prokaryotes
1. 3-Hydroxypropionyl-CoA hydro-lyase (3HPCOAHL)
   3-hydroxypropanoyl-CoA(4-) <-> H2O + acryloyl-CoA(4-)  (cytosol)
   Genes: (BD61_RS12715 or BD61_RS04325) or (WP_001069467.1 or BD61_RS15690)

Glycine, serine and threonine metabolism
1. 2-Aminobut-2-enoate aminohydrolase (spontaneous) (ABAH)
   2-Aminobut-2-enoate + H2O <-> 2-Oxobutanoate + Ammonium  (cytosol)
   Genes: BD61_RS14965

Atrazine degradation
1. biuret amidohydrolase (BUAMDH)
   Biuret + H2O <-> Allophanate + Ammonium  (cytosol)
   Genes: WP_000114984.1 or BD61_RS07340
2. Biuret amidohydrolase (BURTADH)
   Biuret + H2O + H+ <-> CO2 + Ammonium + Urea  (cytosol)
   Genes: WP_000114984.1 or BD61_RS07340

Transport, extracellular
1. Benzamide diffusion extracellular to periplasm (BZAMtex)
   Benzamide [extracellular space] <-> Benzamide [periplasm]

C5-branched dibasic acid metabolism
1. (3S)-citryl-CoA oxaloacetate-lyase (acetyl-CoA-forming) (CCOAOAAL)
   (3S)-Citryl-CoA <-> Acetyl-CoA + H+ + Oxaloacetate  (cytosol)
   Genes: WP_000478706.1 or BD61_RS19510

Oxidative phosphorylation
1. Cytochrome c peroxidase (CCP), EC 1.11.1.5
   2 Ferrocytochrome C + Hydrogen peroxide + 2 H+ -> 2 Ferricytochrome c + 2 H2O  (cytosol)
   Genes: WP_000784821.1
2. Inorganic Diphosphatase (PPA), EC 3.6.1.1
   H2O + Diphosphate -> H+ + 2 phosphate  (cytosol)
   Genes: BD61_RS02545 or WP_000055072.1

Biosynthesis of siderophore group nonribosomal peptides
1. isochorismatase (ICHORT), EC 3.3.2.1
   H2O + Isochorismate -> 2,3-Dihydro-2,3-dihydroxybenzoate + Pyruvate  (cytosol)
   Genes: BD61_RS22255
2. 2,3-dihydro-2,3-dihydroxybenzoate dehydrogenase (DHBD), EC 1.3.1.28
   2,3-Dihydro-2,3-dihydroxybenzoate + NAD+ <-> 2,3-Dihydroxybenzoate + H+ + NADH  (cytosol)
   Genes: BD61_RS22250

Polyketide sugar unit biosynthesis
1. CDP-4-dehydro-3,6-dideoxy-D-glucose:NAD+ 3-oxydoreductase (DHDDOGOR)
   CDP-4-dehydro-3-6-dideoxy-D-glucose + H2O + NAD+ <-> CDP-4-dehydro-6-deoxy-D-glucose + H+ + NADH  (cytosol)
   Genes: WP_000643332.1
2. CDP-4-dehydro-3,6-dideoxy-D-glucose:NADP+ 3-oxydoreductase (DHDGOR)
   CDP-4-dehydro-3-6-dideoxy-D-glucose + H2O + NADP+ <-> CDP-4-dehydro-6-deoxy-D-glucose + H+ + NADPH  (cytosol)
   Genes: WP_000643332.1

Nicotine degradation
1. 2,3-Dimethylmalate pyruvate-lyase (DMMPL)
   2,3-Dimethylmalate <-> Propionate + Pyruvate  (cytosol)
   Genes: WP_000639996.1

Primary amine metabolism
1. NADH:trimethylamine-N-oxide oxidoreductase, irreversible (FTMAORi)
   FAD + H2O + trimethylamine -> FADH2 + H+ + Trimethylamine N-oxide  (cytosol)
   Genes: BD61_RS20195 or BD61_RS15400
2. NADH:trimethylamine-N-oxide oxidorductase, irreversible (NTMAORi)
   2 H+ + NADH + Trimethylamine N-oxide -> H2O + NAD+ + trimethylamine  (cytosol)
   Genes: BD61_RS15400 or BD61_RS20195

Diterpenoid biosynthesis
1. (Gibberellin-9),2-oxoglutarate:oxygen oxidoreductase (3beta-hydroxylating) (G92OGLUOR)
   2-Oxoglutarate + Gibberellin A9 + O2 <-> CO2 + Gibberellin A4 + Succinate  (cytosol)
   Genes: WP_000004049.1
2. (Gibberellin-20),2-oxoglutarate:oxygen oxidoreductase (3beta-hydroxylating) (GOGOR)
   2-Oxoglutarate + Gibberellin 20 + O2 -> CO2 + Gibberellin 1 + Succinate  (cytosol)
   Genes: WP_000004049.1

Heparan sulfate degradation
1. B-galactosidase (Lactulose) (GALASE_LACTL)
   H2O + Lactulose -> D-Fructose + D-Galactose  (cytosol)
   Genes: 868188.3.428_12.peg

tRNA Charging
1. glutamyl-tRNA reductase (GLUTRR), EC 1.2.1.70
   L-Glutamyl-tRNA(Glu) + H+ + NADPH -> L-Glutamate 1-semialdehyde + NADP+ + tRNA (Glu)  (cytosol)
   Genes: WP_000173200.1 or BD61_RS18890
2. Glutamyl-tRNA synthetase (GLUTRS), EC 6.1.1.17
   ATP + L-glutamate + tRNA (Glu) -> AMP + L-Glutamyl-tRNA(Glu) + Diphosphate  (cytosol)
   Genes: BD61_RS12495

Glycosphingolipid metabolism
1. Beta-Galactosidase (HMR_0819), EC 3.2.1.23
   gibberellin A1(1-) + H2O -> GA2 + D-Galactose  (cytosol)
   Genes: BD61_RS23580

Arachidonic acid metabolism
1. Glutathione Peroxidase (HMR_0960), EC 1.11.1.9
   5(S)-HPETE(1-) + 2 Reduced glutathione -> 5(S)-HETE + Oxidized glutathione + H2O  (cytosol)
   Genes: BD61_RS16345 or WP_001154187.1

Bile acid synthesis
1. Propanoyl Coenzyme A C-Acyltransferase cytosolic (HMR_1710c)
   3a,7a-Dihydroxy-5b-24-oxocholestanoyl-CoA + CoA -> chenodeoxycholoyl coenzyme a + Propanoyl-CoA  (cytosol)
   Genes: WP_001342766.1 or BD61_RS23590
2. Alcohol Dehydrogenase Bile Acid Biosynthesis (r0739)
   NAD+ + 5beta-cholestane-3alpha,7alpha,26-triol <-> H+ + NADH + 3alpha,7alpha-dihydroxy-5beta-cholestan-26-al  (cytosol)
   Genes: WP_000855625.1 or WP_000737339.1 or BD61_RS23685 or BD61_RS05660 or BD61_RS18750 or BD61_RS17565 or BD61_RS02370

Taurine and hypotaurine metabolism
1. 3-Sulfoalanine Carboxy-Lyase (LCYSTCBOXL), EC 4.1.1.15, 4.1.1.29
   L-cysteate(1-) + H+ -> CO2 + Taurine  (cytosol)
   Genes: WP_001295380.1 or WP_000978651.1
2. L-arginine:taurine amidinotransferase (TAUAT)
   L-arginine + Taurine <-> Ornithine + Taurocyamine  (cytosol)
   Genes: BD61_RS25360 or BD61_RS12220 or BD61_RS04020 or BD61_RS21110

Histone phosphorylation
1. [Protein]-L-serine epimerase (LSERE)
   Protein serine <-> [Protein]-D-serine  (cytosol)
   Genes: WP_001297798.1 or BD61_RS03910
2. ATP:protein-L-histidine N(pi)-phosphotransferase (PHPT)
   ATP + Protein histidine -> ADP + H+ + Protein N-pros-phosphohistidine  (cytosol)
   Genes: WP_000095707.1 or BD61_RS12930 or BD61_RS08170

Limonene and pinene degradation
1. cis-2-Methyl-5-isopropylhexa-2,5-dienal dehydrogenase (MIPHDDH)
   cis-2-Methyl-5-isopropylhexa-2,5-dienal + H2O + NAD+ <-> cis-2-Methyl-5-isopropylhexa-2,5-dienoic acid + 2 H+ + NADH  (cytosol)
   Genes: BD61_RS06690 or WP_000799956.1 or WP_001289165.1
2. trans-2-Methyl-5-isopropylhexa-2,5-dienal dehydrogenase (TMIPHDH)
   H2O + NAD+ + trans-2-Methyl-5-isopropylhexa-2,5-dienal <-> 2 H+ + NADH + trans-2-Methyl-5-isopropylhexa-2,5-dienoic acid  (cytosol)
   Genes: WP_001289165.1 or WP_000799956.1 or BD61_RS06690

Naphthalene degradation
1. Spore photoproduct lyase (EC 4.1.99.-) (NP2MSUCCS)
   2-Methylnaphthalene + Fumarate -> Naphthyl-2-methyl-succinic acid  (cytosol)
   Genes: WP_001076997.1
2. Acetyl-CoA:acetoacetyl-CoA transferase, alpha subunit (EC 2.8.3.8) (SNCOAT), EC 2.8.3.-
   Naphthyl-2-methyl-succinic acid + Succinyl-CoA <-> Naphthyl-2-methyl-succinyl-CoA + Succinate  (cytosol)
   Genes: BD61_RS16430 and BD61_RS16430

D-Arginine and D-ornithine metabolism
1. Ornithine racemase (ORNR)
   Ornithine <-> D-ornithinium(1+)  (cytosol)
   Genes: BD61_RS04325 or BD61_RS12715

Cyanoamino acid metabolism
1. (Z)-phenylacetaldehyde-oxime hydro-lyase (PACALDOHL)
   (Z)-Phenylacetaldehyde oxime <-> Benzyl cyanide + H2O  (cytosol)
   Genes: WP_001147310.1 or WP_000197840.1 or BD61_RS18995 or BD61_RS03415

CoA catabolism
1. (R)-Pantetheine Amidohydrolase (PNTEH), EC 3.5.1.92
   H2O + pantetheine -> cysteaminium + (R)-Pantothenate  (cytosol)
   Genes: BD61_RS16200 or WP_000368492.1
2. ATP:Pantothenate 4-Phosphotransferase (r0679), EC 2.7.1.33
   N-[(R)-pantothenoyl]-L-cysteinate + ATP <-> N-((R)-4-Phosphopantothenoyl)-L-cysteine + ADP + H+  (cytosol)
   Genes: BD61_RS03855

Lipoate metabolism
1. RE1944 (RE1944C), EC 2.3.1.65
   ATP + Lipoate <-> lipoyl-AMP(1-) + Diphosphate  (cytosol)
   Genes: BD61_RS25485 or BD61_RS25480

Carbon fixation in photosynthetic organisms
1. Sedoheptulose 1,7-bisphosphate 1-phosphohydrolase (S17BPH)
   H2O + Sedoheptulose 1,7-bisphosphate -> phosphate + Sedoheptulose 7-phosphate  (cytosol)
   Genes: BD61_RS14340

Isoquinoline alkaloid biosynthesis
1. S-Adenosyl-L-methionine:unsaturated-phospholipid methyltransferase (SALMMT)
   S-Adenosyl-L-methionine + Phospholipid olefinic fatty acid <-> S-Adenosyl-L-homocysteine + H+ + Phospholipid methylene fatty acid  (cytosol)
   Genes: BD61_RS04380

Selenoamino acid metabolism
1. Selenophosphate Synthase (SELNPS), EC 2.7.9.3
   ATP + H2O + Selenide -> AMP + phosphate + Selenophosphate  (cytosol)
   Genes: BD61_RS16100 or (WP_000371928.1 or WP_001299203.1)